Cutin, suberine and wax biosynthesis in an organism or community that the file does not name
Subsystem of Prokaryote_Universal (emmamglass/reconstructor), a genome-scale metabolic model of an organism or community that the file does not name. It holds 27 reactions.
The model file names no subsystems; reactions are grouped by the subsystem or pathway that their identifiers have in BiGG, VMH, KEGG or MetaCyc, so a group may be only a fragment of its pathway.

- Acyl-CoA + Long-chain alcohol <-> CoA + Long-chain ester in the cytosol. Acyl-CoA:long-chain-alcohol O-acyltransferase (EC 2.3.1.75), no gene assigned.
- NADPH + O2 + H+ + Palmitate -> H2O + NADP + 16-Hydroxypalmitate in the cytosol. Hexadecanoic acid:fatty acid omega-hydroxylase (EC 1.14.-.-, 1.14.13.-), no gene assigned.
- Feruloyl-CoA + 16-Hydroxypalmitate -> CoA + 16-Feruloyloxypalmitate in the cytosol. Feruloyl-Coa:16-Hydroxypalmitate Feruloyltransferase (EC 2.3.1.188), no gene assigned.
- 16-Hydroxypalmitate -> 2 H+ + 16-Oxo-palmitate in the cytosol. R09448 (EC 1.1.-.-), no gene assigned.
- NADPH + O2 + H+ + 16-Hydroxypalmitate -> H2O + NADP + 10,16-Dihydroxyhexadecanoic acid in the cytosol. 16-hydroxypalmitate,NADPH:oxygen oxidoreductase (10-hydroxylating) (EC 1.14.-.-), no gene assigned.
- NADPH + O2 + H+ + Oleate -> H2O + NADP + (9Z)-18-hydroxyoctadec-9-enoate in the cytosol. oleate,NADPH:oxygen oxidoreductase (18-hydroxylating) (EC 1.14.-.-), no gene assigned.
- (9Z)-18-hydroxyoctadec-9-enoate -> 2 H+ + 18-Oxooleate in the cytosol. R09455 (EC 1.1.-.-), no gene assigned.
- Lipid hydroperoxide + (9Z)-18-hydroxyoctadec-9-enoate <-> Alcohol + 18,9(10)-HEpSTA(1-) in the cytosol. 18-hydroxyoleate:lipid-hydroperoxide oxidoreductase (9,10-epoxidising) (EC 1.11.2.3), no gene assigned.
- Oleate + Lipid hydroperoxide <-> Alcohol + 8-(3-octyloxiran-2-yl)octanoate in the cytosol. oleate:lipid-hydroperoxide oxidoreductase (9,10-epoxidising) (EC 1.11.2.3), no gene assigned.
- NADPH + O2 + H+ + 8-(3-octyloxiran-2-yl)octanoate -> H2O + NADP + 18,9(10)-HEpSTA(1-) in the cytosol. Cis-9,10-Epoxystearate,Nadph:Oxygen Oxidoreductase (18-Hydroxylating) (EC 1.14.-.-, 1.14.13.-), no gene assigned.
- NADPH + O2 + H+ + 8-(3-octyloxiran-2-yl)octanoate -> H2O + NADP + 18,9(10)-HEpSTA(1-) in the cytosol. RXN-9805 (EC 1.14.-.-, 1.14.13.-), no gene assigned.
- NADPH + O2 + H+ + Docosanoate -> H2O + NADP + 16-hydroxy docosanoate in the cytosol. docosanoate,NADPH:oxygen oxidoreductase (22-hydroxylating) (EC 1.14.-.-), no gene assigned.
- 16-hydroxy docosanoate -> 2 H+ + 22-Oxo-docosanoate in the cytosol. R09456 (EC 1.1.-.-), no gene assigned.
- NADPH + O2 + H+ + 9,10-Dihydroxystearate -> H2O + NADP + 9,10,18-Trihydroxystearate in the cytosol. 9,10-dihydroxystearate,NADPH:oxygen oxidoreductase (18-hydroxylating) (EC 1.14.-.-), no gene assigned.
- 9,10,18-Trihydroxystearate -> H2O + 18,9(10)-HEpSTA(1-) in the cytosol. 9,10-epoxy-18-hydroxystearate hydrolase (EC 3.3.2.-), no gene assigned.
- 9,10,18-Trihydroxystearate -> H2O + 18,9(10)-HEpSTA(1-) in the cytosol. 9,10-epoxy-18-hydroxystearate hydrolase (EC 3.3.2.-), no gene assigned.
- 9,10,18-Trihydroxystearate -> H2O + 18,9(10)-HEpSTA(1-) in the cytosol. 9,10-epoxy-18-hydroxystearate hydrolase (EC 3.3.2.-), no gene assigned.
- NADPH + O2 + H+ + 9,10-Dihydroxystearic acid -> H2O + NADP + 9,10,18-Trihydroxystearate in the cytosol. 9,10-dihydroxystearate,NADPH:oxygen oxidoreductase (18-hydroxylating) (EC 1.14.-.-, 1.14.13.-), no gene assigned.
- NADPH + O2 + H+ + (9S,10S)-9,10-Dihydroxyoctadecanoate -> H2O + NADP + 9,10,18-Trihydroxystearate in the cytosol. 9,10-dihydroxystearate,NADPH:oxygen oxidoreductase (18-hydroxylating) (EC 1.14.-.-), no gene assigned.
- 9,10-Dihydroxystearate -> H2O + 8-(3-octyloxiran-2-yl)octanoate in the cytosol. 9,10-epoxystearate hydrolase (EC 3.3.2.-), no gene assigned.
- 9,10-Dihydroxystearic acid -> H2O + 8-(3-octyloxiran-2-yl)octanoate in the cytosol. 9,10-epoxystearate hydrolase (EC 3.3.2.-), no gene assigned.
- (9S,10S)-9,10-Dihydroxyoctadecanoate -> H2O + 8-(3-octyloxiran-2-yl)octanoate in the cytosol. 9,10-epoxystearate hydrolase (EC 3.3.2.-), no gene assigned.
- Secondary alcohol <-> 2 H+ + Ketone in the cytosol. R09468, no gene assigned.
- NADPH + O2 + H+ + Palmitate -> H2O + NADP + 16-Hydroxypalmitate in the cytosol. Hexadecanoic acid:fatty acid omega-hydroxylase (EC 1.14.-.-, 1.14.13.-), no gene assigned.
- 9,10-Dihydroxystearic acid -> H2O + 8-(3-octyloxiran-2-yl)octanoate in the cytosol. 9,10-epoxystearate hydrolase (EC 3.3.2.-), no gene assigned.
- NADPH + O2 + H+ + 9,10-Dihydroxystearic acid -> H2O + NADP + 9,10,18-Trihydroxystearate in the cytosol. 9,10-dihydroxystearate,NADPH:oxygen oxidoreductase (18-hydroxylating) (EC 1.14.-.-, 1.14.13.-), no gene assigned.
- NADPH + O2 + H+ + Palmitate -> H2O + NADP + 16-Hydroxypalmitate in the cytosol. Hexadecanoic acid:fatty acid omega-hydroxylase (EC 1.14.-.-, 1.14.13.-), no gene assigned.